AGORA2 Escherichia coli EC4422: Unassigned
Organism: Escherichia coli EC4422
5 reactions and 8 genes.

1. Propanoate:CoA ligase (AMP-forming) irreversible
   ATP + proton + Propionate -> Propinol adenylate + Diphosphate  (cytosol)
   Genes: WP_000078217.1 or ECEC4422_RS01025

2. Propinol Adenylate:Coa Ligase (AMP-Forming) Ec:6.2.1.17 Ec:6.2.1.1
   Propinol adenylate + Coenzyme A <-> AMP + proton + Propanoyl-CoA  (cytosol)
   Genes: ECEC4422_RS01025 or WP_000078217.1

3. ATP:(R)-Glycerate 3-Phosphotransferase Ec:2.7.1.31
   ATP + D-glycerate -> 3-Phospho-D-glycerate + ADP + proton  (cytosol)
   Genes: (ECEC4422_RS20740 or WP_000706350.1 or WP_001301934.1) or (ECEC4422_RS13415 or ECEC4422_RS09115)

4. Isocitrate:NADP+ Oxidoreductase (Decarboxylating) Ec:1.1.1.42
   Isocitrate + Nicotinamide adenine dinucleotide phosphate <-> oxalatosuccinate(3-) + proton + Nicotinamide adenine dinucleotide phosphate - reduced  (cytosol)
   Genes: ECEC4422_RS16335

5. Oxalosuccinate:NADP+ Oxidoreductase (Decarboxylating) Ec:1.1.1.42
   oxalatosuccinate(3-) + proton -> 2-Oxoglutarate + Carbon dioxide  (cytosol)
   Genes: ECEC4422_RS16335